A KEGG organism pathway
Organism: Streptomyces ficellus (Prokaryotes > Bacteria > Actinomycetota > Streptomyces) (part 2 of 3)
Derived from the reference map by orthology, which does not show that the pathway is active here.

## Reaction sequence 19
(1) Chorismate <=> Anthranilate. Chorismate + Ammonia <=> Anthranilate + Pyruvate + H2O (R00985, EC 4.1.3.27). Catalysed by anthranilate synthase component I: EIZ62_24900. Alternatively: Chorismate + L-Glutamine <=> Anthranilate + Pyruvate + L-Glutamate (R00986, EC 4.1.3.27). Catalysed by anthranilate synthase component I: EIZ62_24900.
(2) Anthranilate <=> N-(5-Phospho-D-ribosyl)anthranilate. N-(5-Phospho-D-ribosyl)anthranilate + Diphosphate <=> Anthranilate + 5-Phospho-alpha-D-ribose 1-diphosphate (R01073, EC 2.4.2.18). Catalysed by anthranilate phosphoribosyltransferase: trpD (EIZ62_24370).
(3) N-(5-Phospho-D-ribosyl)anthranilate <=> 1-(2-Carboxyphenylamino)-1-deoxy-D-ribulose 5-phosphate (R03509, EC 5.3.1.24). Catalysed by phosphoribosyl isomerase A: priA.
(4) 1-(2-Carboxyphenylamino)-1-deoxy-D-ribulose 5-phosphate <=> Indoleglycerol phosphate. 1-(2-Carboxyphenylamino)-1-deoxy-D-ribulose 5-phosphate <=> Indoleglycerol phosphate + CO2 + H2O (R03508, EC 4.1.1.48). Catalysed by indole-3-glycerol phosphate synthase: trpC (EIZ62_24920).
(5) Indoleglycerol phosphate <=> L-Tryptophan. L-Serine + Indoleglycerol phosphate <=> L-Tryptophan + D-Glyceraldehyde 3-phosphate + H2O (R02722, EC 4.2.1.20). Catalysed by tryptophan synthase alpha chain: EIZ62_24935; tryptophan synthase beta chain: trpB (EIZ62_24930).

## Reaction sequence 20 (genes listed for only part of it)
(1) D-Glucose 1-phosphate <=> ADP-glucose. Reaction R00948. No gene is listed for this step.
(2) ADP-glucose <=> Amylose. Reaction R02421. No gene is listed for this step.
(3) Amylose <=> Starch (R02110, EC 2.4.1.18). Catalysed by 1,4-alpha-glucan branching enzyme: glgB (EIZ62_09300), glgB (EIZ62_10085).
(4) Starch <=> Maltodextrin. Starch + n H2O <=> (n+1) Maltodextrin (R11261, EC 3.2.1.68). Catalysed by isoamylase: glgX (EIZ62_06510), glgX (EIZ62_09205), glgX (EIZ62_10055).
(5) Maltodextrin <=> 1-alpha-D-[(1->4)-alpha-D-Glucosyl](n-1)-alpha-D-glucopyranoside (R01824, EC 5.4.99.15). Catalysed by (1->4)-alpha-D-glucan 1-alpha-D-glucosylmutase: treY (EIZ62_06515).
(6) 1-alpha-D-[(1->4)-alpha-D-Glucosyl](n-1)-alpha-D-glucopyranoside <=> alpha,alpha-Trehalose. 1-alpha-D-[(1->4)-alpha-D-Glucosyl](n-1)-alpha-D-glucopyranoside + H2O <=> alpha,alpha-Trehalose + Maltodextrin (R11256, EC 3.2.1.141). Catalysed by maltooligosyltrehalose trehalohydrolase: treZ (EIZ62_06530).

## Reaction sequence 21
(1) Chorismate <=> Prephenate (R01715, EC 5.4.99.5). Catalysed by chorismate mutase: EIZ62_25110; chorismate mutase: EIZ62_12610; chorismate mutase: aroH (EIZ62_26305).
(2) Prephenate <=> Phenylpyruvate. Prephenate <=> Phenylpyruvate + H2O + CO2 (R01373, EC 4.2.1.51). Catalysed by prephenate dehydratase: pheA (EIZ62_16615).
(3) Phenylpyruvate <=> L-Phenylalanine. L-Phenylalanine + 2-Oxoglutarate <=> Phenylpyruvate + L-Glutamate (R00694, EC 2.6.1.1, 2.6.1.9). Catalysed by aspartate aminotransferase: EIZ62_13170; histidinol-phosphate aminotransferase: hisC, EIZ62_24860.

## Reaction sequence 22 (genes listed for only part of it)
(1) dTDP-4-oxo-6-deoxy-D-glucose <=> dTDP-3,4-dioxo-2,6-dideoxy-D-glucose. dTDP-4-oxo-6-deoxy-D-glucose <=> dTDP-3,4-dioxo-2,6-dideoxy-D-glucose + H2O (R05518, EC 4.2.1.159). Catalysed by dTDP-4-dehydro-6-deoxy-alpha-D-glucopyranose 2,3-dehydratase: EIZ62_04075, EIZ62_09585.
(2) dTDP-3,4-dioxo-2,6-dideoxy-D-glucose <=> dTDP-3-amino-2,3,6-trideoxy-4-keto-D-glucose. dTDP-3,4-dioxo-2,6-dideoxy-D-glucose + L-Glutamate <=> dTDP-3-amino-2,3,6-trideoxy-4-keto-D-glucose + 2-Oxoglutarate (R06631, EC 2.6.1.-). Catalysed by dTDP-3-amino-2,3,6-trideoxy-4-keto-D-glucose/dTDP-3-amino-3,4,6-trideoxy-alpha-D-glucose/dTDP-2,6-dideoxy-D-kanosamine transaminase: EIZ62_03940, EIZ62_09600.
(3) dTDP-3-amino-2,3,6-trideoxy-4-keto-D-glucose <=> dTDP-3-N,N-dimethylamino-2,3,6-trideoxy-4-keto-D-glucose. Reaction R11045. No gene is listed for this step.
(4) dTDP-3-N,N-dimethylamino-2,3,6-trideoxy-4-keto-D-glucose <=> dTDP-3-N,N-dimethylamino-4-oxo-2,3,6-trideoxy-L-allose (R11046, EC 5.1.3.-). Catalysed by 5-epimerase: EIZ62_04030, EIZ62_09595.
(5) dTDP-3-N,N-dimethylamino-4-oxo-2,3,6-trideoxy-L-allose <=> dTDP-L-megosamine. Reaction R11047. No gene is listed for this step.

## Reaction sequence 23 (genes listed for only part of it)
(1) L-Glutamate + L-Cysteine => gamma-L-Glutamyl-L-cysteine. ATP + L-Glutamate + L-Cysteine <=> ADP + Orthophosphate + gamma-L-Glutamyl-L-cysteine (R00894, EC 6.3.2.2). Catalysed by glutamate---cysteine ligase: egtA (EIZ62_03270).
(2) New starting compound: L-Histidine => Hercynine. L-Histidine + 3 S-Adenosyl-L-methionine + H+ <=> Hercynine + 3 S-Adenosyl-L-homocysteine (R01169, EC 2.1.1.44). Catalysed by L-histidine Nalpha-methyltransferase: egtD (EIZ62_03285).
(3) gamma-L-Glutamyl-L-cysteine + Hercynine => gamma-L-Glutamyl-S-(hercyn-2-yl)-L-cysteine S-oxide. Hercynine + gamma-L-Glutamyl-L-cysteine + Oxygen <=> gamma-L-Glutamyl-S-(hercyn-2-yl)-L-cysteine S-oxide + H2O (R11013, EC 1.14.99.50). Catalysed by gamma-glutamyl hercynylcysteine S-oxide synthase: EIZ62_03275.
(4) gamma-L-Glutamyl-S-(hercyn-2-yl)-L-cysteine S-oxide => S-(Hercyn-2-yl)-L-cysteine S-oxide. gamma-L-Glutamyl-S-(hercyn-2-yl)-L-cysteine S-oxide + H2O <=> S-(Hercyn-2-yl)-L-cysteine S-oxide + L-Glutamate (R11021, EC 3.5.1.118). Catalysed by gamma-glutamyl hercynylcysteine S-oxide hydrolase: egtC (EIZ62_03280).
(5) S-(Hercyn-2-yl)-L-cysteine S-oxide => Ergothioneine. Reaction R11023. No gene is listed for this step.

## Reaction sequence 24 (genes listed for only part of it)
(1) dTDP-4-oxo-6-deoxy-D-glucose <=> dTDP-4-amino-4,6-dideoxy-D-glucose. Reaction R02773. No gene is listed for this step.
(2) dTDP-4-amino-4,6-dideoxy-D-glucose <=> dTDP-3-oxo-4,6-dideoxy-D-glucose. Reaction R08583. No gene is listed for this step.
(3) dTDP-3-oxo-4,6-dideoxy-D-glucose <=> dTDP-3-amino-3,4,6-trideoxy-D-glucose. dTDP-3-oxo-4,6-dideoxy-D-glucose + L-Glutamate <=> dTDP-3-amino-3,4,6-trideoxy-D-glucose + 2-Oxoglutarate (R06426, EC 2.6.1.106). Catalysed by dTDP-3-amino-2,3,6-trideoxy-4-keto-D-glucose/dTDP-3-amino-3,4,6-trideoxy-alpha-D-glucose/dTDP-2,6-dideoxy-D-kanosamine transaminase: EIZ62_03940, EIZ62_09600.
(4) dTDP-3-amino-3,4,6-trideoxy-D-glucose <=> dTDP-D-desosamine. dTDP-3-amino-3,4,6-trideoxy-D-glucose + 2 S-Adenosyl-L-methionine <=> dTDP-D-desosamine + 2 S-Adenosyl-L-homocysteine (R06427, EC 2.1.1.234). Catalysed by dTDP-3-amino-3,4,6-trideoxy-alpha-D-glucopyranose N,N-dimethyltransferase: EIZ62_04025.

## Reaction sequence 25 (genes listed for only part of it)
(1) Lycopene <=> gamma-Carotene (R05341, EC 5.5.1.19). Catalysed by lycopene beta-cyclase: EIZ62_00480.
(2) gamma-Carotene <=> beta-Carotene (R03824, EC 5.5.1.19). Catalysed by lycopene beta-cyclase: EIZ62_00480.
(3) beta-Carotene <=> beta-Cryptoxanthin. Reaction R07558. No gene is listed for this step.
(4) beta-Cryptoxanthin <=> Zeaxanthin. Reaction R07559. No gene is listed for this step.

## Further reactions
3-Oxo-OPC8-CoA <=> OPC6-CoA. OPC6-CoA + Acetyl-CoA <=> CoA + 3-Oxo-OPC8-CoA (R07891, EC 2.3.1.16). Catalysed by acetyl-CoA acyltransferase: EIZ62_23420, EIZ62_25040, EIZ62_06690.
3-Oxo-OPC6-CoA <=> OPC4-CoA. OPC4-CoA + Acetyl-CoA <=> CoA + 3-Oxo-OPC6-CoA (R07895, EC 2.3.1.16). Catalysed by acetyl-CoA acyltransferase: EIZ62_23420, EIZ62_25040, EIZ62_06690.
3-Oxo-OPC4-CoA <=> (+)-7-Isojasmonic acid CoA. (+)-7-Isojasmonic acid CoA + Acetyl-CoA <=> CoA + 3-Oxo-OPC4-CoA (R07899, EC 2.3.1.16). Catalysed by acetyl-CoA acyltransferase: EIZ62_23420, EIZ62_25040, EIZ62_06690.
Acetyl-CoA <=> Acetoacetyl-CoA. 2 Acetyl-CoA <=> CoA + Acetoacetyl-CoA (R00238, EC 2.3.1.16, 2.3.1.9). Catalysed by acetyl-CoA C-acetyltransferase: EIZ62_04580, EIZ62_09540, EIZ62_19915, EIZ62_23420, EIZ62_25040, EIZ62_31155; acetyl-CoA acyltransferase: EIZ62_23420, EIZ62_25040, EIZ62_06690.
trans-Anhydromevalonate 5-phosphate <=> Isopentenyl phosphate. trans-Anhydromevalonate 5-phosphate <=> Isopentenyl phosphate + CO2 (R12895, EC 4.1.1.126). Catalysed by flavin prenyltransferase: EIZ62_13660.
Chorismate <=> 2-Amino-2-deoxyisochorismate. 2-Amino-2-deoxyisochorismate + L-Glutamate <=> Chorismate + L-Glutamine (R08956, EC 2.6.1.86). Catalysed by 2-amino-4-deoxychorismate synthase: EIZ62_24520.
5-Methylphenazine-1-carboxylate <=> Pyocyanine. 5-Methylphenazine-1-carboxylate + NADH + Oxygen <=> Pyocyanine + NAD+ + CO2 + H2O (R11346, EC 1.14.13.218). Catalysed by 5-methylphenazine-1-carboxylate 1-monooxygenase: EIZ62_09255.
2-Phosphoglycolate <=> Glycolate. 2-Phosphoglycolate + H2O <=> Glycolate + Orthophosphate (R01334, EC 3.1.3.18). Catalysed by phosphoglycolate phosphatase: EIZ62_18205, EIZ62_21195.
Glycolate + Oxygen <=> Glyoxylate + Hydrogen peroxide (R00475, EC 1.1.3.15). Catalysed by glycolate dehydrogenase FAD-linked subunit: EIZ62_20800.
Hydrogen peroxide <=> Oxygen. 2 Hydrogen peroxide <=> Oxygen + 2 H2O (R00009, EC 1.11.1.6). Catalysed by catalase: EIZ62_00770, EIZ62_05890, EIZ62_10765, EIZ62_30590.
Glycine <=> L-Serine. 5,10-Methylenetetrahydrofolate + Glycine + H2O <=> Tetrahydrofolate + L-Serine (R00945, EC 2.1.2.1). Catalysed by glycine hydroxymethyltransferase: EIZ62_09155, EIZ62_09805, EIZ62_12345.
Glycine <=> Ammonia. Glycine + Tetrahydrofolate + NAD+ <=> 5,10-Methylenetetrahydrofolate + Ammonia + CO2 + NADH + H+ (R01221, EC 1.4.1.27). Catalysed by glycine cleavage system P protein (glycine dehydrogenase): gcvP (EIZ62_28365); dihydrolipoyl dehydrogenase: lpdA (EIZ62_16600), lpdA (EIZ62_24185); glycine cleavage system T protein (aminomethyltransferase): gcvT (EIZ62_09145); glycine cleavage system H protein: gcvH (EIZ62_09150).
alpha-D-Sedoheptulopyranose 7-phosphate <=> 2-epi-5-epi-Valiolone. alpha-D-Sedoheptulopyranose 7-phosphate <=> 2-epi-5-epi-Valiolone + Orthophosphate (R10937, EC 4.2.3.152). Catalysed by 2-epi-5-epi-valiolone synthase: EIZ62_30660.
Demethylmenaquinol <=> Menaquinol. Demethylmenaquinol + S-Adenosyl-L-methionine <=> Menaquinol + S-Adenosyl-L-homocysteine (R09736, EC 2.1.1.163). Catalysed by demethylmenaquinone methyltransferase / 2-methoxy-6-polyprenyl-1,4-benzoquinol methylase: EIZ62_13505.
4-Hydroxybenzoate + all-trans-Polyprenyl diphosphate <=> 4-Hydroxy-3-polyprenylbenzoate. all-trans-Polyprenyl diphosphate + 4-Hydroxybenzoate <=> 4-Hydroxy-3-polyprenylbenzoate + Diphosphate (R05000, EC 2.5.1.39). Catalysed by 4-hydroxybenzoate polyprenyltransferase: EIZ62_13670.
4-Hydroxy-3-polyprenylbenzoate <=> 2-Polyprenylphenol. 2-Polyprenylphenol + CO2 <=> 4-Hydroxy-3-polyprenylbenzoate (R04985, EC 4.1.1.98). Catalysed by 4-hydroxy-3-polyprenylbenzoate decarboxylase: EIZ62_13675; flavin prenyltransferase: EIZ62_13660.
2-Methoxy-6-all-trans-polyprenyl-1,4-benzoquinol <=> 5-Methoxy-2-methyl-3-(all-trans-polyprenyl)benzene-1,4-diol. S-Adenosyl-L-methionine + 2-Methoxy-6-all-trans-polyprenyl-1,4-benzoquinol <=> S-Adenosyl-L-homocysteine + 5-Methoxy-2-methyl-3-(all-trans-polyprenyl)benzene-1,4-diol (R09737, EC 2.1.1.201). Catalysed by demethylmenaquinone methyltransferase / 2-methoxy-6-polyprenyl-1,4-benzoquinol methylase: EIZ62_13505.
D-Fructose 6-phosphate <=> D-Mannose 6-phosphate. D-Mannose 6-phosphate <=> D-Fructose 6-phosphate (R00772, EC 5.3.1.8). Catalysed by mannose-6-phosphate isomerase: manA (EIZ62_20260).
D-Mannose 6-phosphate <=> D-Mannose 1-phosphate (R01818, EC 5.4.2.8). Catalysed by phosphomannomutase: EIZ62_11975, EIZ62_20245; mannose-1-phosphate guanylyltransferase / phosphomannomutase: EIZ62_28315.
D-Mannose 1-phosphate <=> GDP-mannose. GTP + D-Mannose 1-phosphate <=> Diphosphate + GDP-mannose (R00885, EC 2.7.7.13). Catalysed by mannose-1-phosphate guanylyltransferase: EIZ62_20195; mannose-1-phosphate guanylyltransferase / phosphomannomutase: EIZ62_28315.
Anthranilate <=> Anthraniloyl-CoA. ATP + Anthranilate + CoA <=> AMP + Diphosphate + Anthraniloyl-CoA (R00982, EC 6.2.1.32). Catalysed by 2-aminobenzoate-CoA ligase: EIZ62_06950.
Anthraniloyl-CoA <=> 2-Methylquinolin-4-ol. Anthraniloyl-CoA + 2 Malonyl-CoA <=> 2-Methylquinolin-4-ol + 3 CO2 + 3 CoA (R12049, EC 2.3.1.-). Catalysed by acyl carrier protein: EIZ62_00235, EIZ62_23020, EIZ62_31895.
Indoleglycerol phosphate <=> Indole. Indoleglycerol phosphate <=> Indole + D-Glyceraldehyde 3-phosphate (R02340, EC 4.2.1.20). Catalysed by tryptophan synthase alpha chain: EIZ62_24935; tryptophan synthase beta chain: trpB.
L-Methionine <=> S-Adenosyl-L-methionine. Orthophosphate + Diphosphate + S-Adenosyl-L-methionine <=> ATP + L-Methionine + H2O (R00177, EC 2.5.1.6). Catalysed by S-adenosylmethionine synthetase: EIZ62_03985, EIZ62_27860.
O-Phospho-L-serine <=> N-[(2S)-2-Amino-2-carboxyethyl]-L-glutamate. O-Phospho-L-serine + L-Glutamate <=> N-[(2S)-2-Amino-2-carboxyethyl]-L-glutamate + Orthophosphate (R11705, EC 2.5.1.140). Catalysed by N-(2-amino-2-carboxyethyl)-L-glutamate synthase: sbnA (EIZ62_03780), sbnA (EIZ62_19205).
dTDP-3-methyl-4-oxo-2,6-dideoxy-D-glucose <=> dTDP-3-methyl-4-oxo-2,6-dideoxy-L-allose (R08934, EC 5.1.3.-). Catalysed by 5-epimerase: EIZ62_04030, EIZ62_09595.
dTDP-4-oxo-2,6-dideoxy-D-allose <=> dTDP-4-oxo-2,6-dideoxy-L-mannose (R06433, EC 5.1.3.-). Catalysed by 5-epimerase: EIZ62_04030, EIZ62_09595.
L-Aspartate <=> (2S)-2-Nitrobutanedioate. L-Aspartate + 3 NADPH + 3 H+ + 3 Oxygen <=> (2S)-2-Nitrobutanedioate + 3 NADP+ + 4 H2O (R12907, EC 1.14.13.248). Catalysed by L-aspartate N-monooxygenase (nitrosuccinate-forming): EIZ62_23355.
2-Hydroxy-5-methyl-1-naphthoate <=> 2,7-Dihydroxy-5-methyl-1-naphthoate. 2-Hydroxy-5-methyl-1-naphthoate + 2 Reduced ferredoxin + 2 H+ + Oxygen <=> 2,7-Dihydroxy-5-methyl-1-naphthoate + 2 Oxidized ferredoxin + H2O (R10796, EC 1.14.15.31). Catalysed by 2-hydroxy-5-methyl-1-naphthoate 7-hydroxylase: EIZ62_05535, EIZ62_15365, EIZ62_18440, EIZ62_30720.
7-Chloro-L-tryptophan <=> Monodechloroaminopyrrolnitrin. 7-Chloro-L-tryptophan + Oxygen <=> Monodechloroaminopyrrolnitrin + CO2 + 2 H2O (R11105). Catalysed by monodechloroaminopyrrolnitrin synthase: EIZ62_09260.
dTDP-3-oxo-2,6-dideoxy-D-glucose <=> dTDP-2,6-dideoxy-D-kanosamine (R08928). Catalysed by dTDP-3-amino-2,3,6-trideoxy-4-keto-D-glucose/dTDP-3-amino-3,4,6-trideoxy-alpha-D-glucose/dTDP-2,6-dideoxy-D-kanosamine transaminase: EIZ62_03940, EIZ62_09600.
delta-Carotene <=> alpha-Carotene (R06962, EC 5.5.1.19). Catalysed by lycopene beta-cyclase: EIZ62_00480.
Fe-coproporphyrin III <=> Heme. Fe-coproporphyrin III + 2 Hydrogen peroxide <=> Heme + 2 CO2 + 4 H2O (R11522, EC 1.3.98.5). Catalysed by hydrogen peroxide-dependent heme synthase: EIZ62_06650.
L-Arogenate <=> L-Phenylalanine. L-Arogenate <=> L-Phenylalanine + H2O + CO2 (R00691, EC 4.2.1.51). Catalysed by prephenate dehydratase: pheA.
trans,trans-Farnesyl diphosphate <=> di-trans,poly-cis-Undecaprenyl diphosphate. trans,trans-Farnesyl diphosphate + 8 Isopentenyl diphosphate <=> di-trans,poly-cis-Undecaprenyl diphosphate + 8 Diphosphate (R06447, EC 2.5.1.31). Catalysed by undecaprenyl diphosphate synthase: uppS (EIZ62_02930), EIZ62_22670.
trans,trans-Farnesyl diphosphate <=> (1E,4S,5E,7R)-Germacra-1(10),5-dien-11-ol. trans,trans-Farnesyl diphosphate + H2O <=> (1E,4S,5E,7R)-Germacra-1(10),5-dien-11-ol + Diphosphate (R07647, EC 4.2.3.22). Catalysed by germacradienol/geosmin synthase: EIZ62_31190.
(1E,4S,5E,7R)-Germacra-1(10),5-dien-11-ol <=> Geosmin. (1E,4S,5E,7R)-Germacra-1(10),5-dien-11-ol + H2O <=> Geosmin + Acetone (R09487, EC 4.1.99.16). Catalysed by germacradienol/geosmin synthase: EIZ62_31190.
Acyl-carrier protein + Malonyl-CoA <=> Malonyl-[acyl-carrier protein]. Malonyl-CoA + Acyl-carrier protein <=> CoA + Malonyl-[acyl-carrier protein] (R01626, EC 2.3.1.39). Catalysed by [acyl-carrier-protein] S-malonyltransferase: EIZ62_03890, EIZ62_23030.
Ultra-long-chain mono-unsaturated trans-2-enoyl-[acyl-carrier protein] <=> Ultra-long-chain mono-unsaturated acyl-[acyl-carrier protein]. Ultra-long-chain mono-unsaturated acyl-[acyl-carrier protein] + NAD+ <=> Ultra-long-chain mono-unsaturated trans-2-enoyl-[acyl-carrier protein] + NADH + H+ (R13269, EC 1.3.1.118). Catalysed by meromycolic acid enoyl-[acyl-carrier protein] reductase: fabI (EIZ62_26025).
Ultra-long-chain di-unsaturated trans-2-enoyl-[acyl-carrier protein] <=> Ultra-long-chain di-unsaturated acyl-[acyl-carrier protein]. Ultra-long-chain di-unsaturated acyl-[acyl-carrier protein] + NAD+ <=> Ultra-long-chain di-unsaturated trans-2-enoyl-[acyl-carrier protein] + NADH + H+ (R13273, EC 1.3.1.118). Catalysed by meromycolic acid enoyl-[acyl-carrier protein] reductase: fabI.
Propanoyl-CoA + Malonyl-CoA <=> 3,5,7,9,11,13,15,17,19-Nonaoxo-henicosanoyl-[acp]. Propanoyl-CoA + 9 Malonyl-CoA + Acyl-carrier protein <=> 3,5,7,9,11,13,15,17,19-Nonaoxo-henicosanoyl-[acp] + 9 CO2 + 9 CoA (R06644, EC 2.3.1.-). Catalysed by minimal PKS ketosynthase (KS/KS alpha): EIZ62_03850; minimal PKS chain-length factor (CLF/KS beta): EIZ62_03845; minimal PKS acyl carrier protein: EIZ62_03840.
7,9,12-Decaketide intermediate 4 <=> 7,9,12-Decaketide intermediate 5. 7,9,12-Decaketide intermediate 4 + NADPH + H+ <=> 7,9,12-Decaketide intermediate 5 + NADP+ (R09264, EC 1.1.1.-). Catalysed by ketoreductase: EIZ62_04115.
Acetyl-CoA <=> Malonyl-CoA. ATP + Acetyl-CoA + HCO3- <=> ADP + Orthophosphate + Malonyl-CoA (R00742, EC 6.4.1.2). Catalysed by acetyl-CoA/propionyl-CoA/long-chain acyl-CoA carboxylase, biotin carboxylase, biotin carboxyl carrier protein: EIZ62_11945, EIZ62_19165.
Acetaldehyde <=> Acetate. Acetaldehyde + NAD+ + H2O <=> Acetate + NADH + H+ (R00710, EC 1.2.1.3). Catalysed by aldehyde dehydrogenase (NAD+): EIZ62_11995, EIZ62_14295, EIZ62_23460, EIZ62_26650.
Acetate <=> Acetyl-CoA. ATP + Acetate + CoA <=> AMP + Diphosphate + Acetyl-CoA (R00235, EC 6.2.1.1). Catalysed by acetyl-CoA synthetase: EIZ62_05960, acs (EIZ62_14730).
Propanoyl-CoA + Acetyl-CoA <=> 2-Methylacetoacetyl-CoA. Propanoyl-CoA + Acetyl-CoA <=> CoA + 2-Methylacetoacetyl-CoA (R00927, EC 2.3.1.16). Catalysed by acetyl-CoA acyltransferase: EIZ62_23420, EIZ62_25040, EIZ62_06690.
cis-beta-D-Glucosyl-2-hydroxycinnamate <=> cis-2-Hydroxycinnamate. cis-beta-D-Glucosyl-2-hydroxycinnamate + H2O <=> cis-2-Hydroxycinnamate + D-Glucose (R04998, EC 3.2.1.21). Catalysed by beta-glucosidase: EIZ62_22995, EIZ62_28610; beta-glucosidase: EIZ62_04550.
Acetaldehyde <=> Acetate. Acetaldehyde + NADP+ + H2O <=> Acetate + NADPH + H+ (R00711, EC 1.2.1.-). Catalysed by aldehyde dehydrogenase: EIZ62_00995.
Malonyl-CoA <=> Dodecanoyl-[acyl-carrier protein]. Malonyl-CoA + Acetyl-CoA <=> Dodecanoyl-[acyl-carrier protein] (R11671). Catalysed by 3-oxoacyl-[acyl-carrier protein] reductase: EIZ62_05765, EIZ62_07730, EIZ62_25660, EIZ62_25940, fabG (EIZ62_26020), EIZ62_28505; [acyl-carrier-protein] S-malonyltransferase: EIZ62_03890, EIZ62_23030.
L-Aspartate <=> Oxaloacetate. L-Aspartate + 2-Oxoglutarate <=> Oxaloacetate + L-Glutamate (R00355, EC 2.6.1.1). Catalysed by aspartate aminotransferase: EIZ62_13170.
Phosphoenolpyruvate + Glycerone <=> Pyruvate + Glycerone phosphate (R01012, EC 2.7.1.121). Catalysed by phosphoenolpyruvate---glycerone phosphotransferase subunit DhaK: dhaK (EIZ62_30830).
Glycerone phosphate <=> sn-Glycerol 1-phosphate. sn-Glycerol 1-phosphate + NAD+ <=> Glycerone phosphate + NADH + H+ (R05679, EC 1.1.1.261). Catalysed by glycerol-1-phosphate dehydrogenase [NAD(P)+]: EIZ62_04395.
Glycerone phosphate <=> sn-Glycerol 1-phosphate. sn-Glycerol 1-phosphate + NADP+ <=> Glycerone phosphate + NADPH + H+ (R05680, EC 1.1.1.261). Catalysed by glycerol-1-phosphate dehydrogenase [NAD(P)+]: EIZ62_04395.
Pyruvate <=> Phosphoenolpyruvate. ATP + Pyruvate <=> ADP + Phosphoenolpyruvate (R00200, EC 2.7.1.40). Catalysed by pyruvate kinase: pyk (EIZ62_09375), pyk (EIZ62_25140).
Pyruvate <=> Acetyl-CoA. Pyruvate + CoA + NAD+ <=> Acetyl-CoA + CO2 + NADH + H+ (R00209, EC 1.2.1.104). Catalysed by pyruvate dehydrogenase E1 component: aceE (EIZ62_23150), aceE (EIZ62_24170); dihydrolipoyl dehydrogenase: lpdA; pyruvate dehydrogenase E2 component (dihydrolipoyllysine-residue acetyltransferase): sucB (EIZ62_24180).
Pyruvate <=> Acetyl-CoA. 2 Reduced ferredoxin + Acetyl-CoA + CO2 + 2 H+ <=> 2 Oxidized ferredoxin + Pyruvate + CoA (R01196, EC 1.2.7.11). Catalysed by 2-oxoglutarate/2-oxoacid ferredoxin oxidoreductase subunit alpha: EIZ62_13335; 2-oxoglutarate/2-oxoacid ferredoxin oxidoreductase subunit beta: EIZ62_13340.
Oxaloacetate <=> Phosphoenolpyruvate. GTP + Oxaloacetate <=> GDP + Phosphoenolpyruvate + CO2 (R00431, EC 4.1.1.32). Catalysed by phosphoenolpyruvate carboxykinase (GTP): EIZ62_11740.
Oxaloacetate <=> Phosphoenolpyruvate. ITP + Oxaloacetate <=> IDP + Phosphoenolpyruvate + CO2 (R00726, EC 4.1.1.32). Catalysed by phosphoenolpyruvate carboxykinase (GTP): EIZ62_11740.
4-Coumarate <=> 4-Hydroxystyrene. 4-Coumarate <=> 4-Hydroxystyrene + CO2 (R02952, EC 4.1.1.102). Catalysed by flavin prenyltransferase: EIZ62_13660.
Sinapyl alcohol <=> Syringyl lignin (R03919, EC 1.11.1.21). Catalysed by catalase-peroxidase: katG (EIZ62_01450).
Dopamine <=> 3,4-Dihydroxyphenylacetaldehyde. Dopamine + H2O + Oxygen <=> 3,4-Dihydroxyphenylacetaldehyde + Ammonia + Hydrogen peroxide (R04300, EC 1.4.3.4). Catalysed by monoamine oxidase: EIZ62_01610.
L-Tyrosine <=> 3,4-Dihydroxy-L-phenylalanine. L-Tyrosine + Oxygen <=> 3,4-Dihydroxy-L-phenylalanine + H2O (R00731, EC 1.14.18.1). Catalysed by tyrosinase: EIZ62_03330, EIZ62_14475.
L-Tyrosine <=> 3-(4-Hydroxyphenyl)pyruvate. L-Tyrosine + 2-Oxoglutarate <=> 3-(4-Hydroxyphenyl)pyruvate + L-Glutamate (R00734, EC 2.6.1.1, 2.6.1.9). Catalysed by aspartate aminotransferase: EIZ62_13170; histidinol-phosphate aminotransferase: hisC, EIZ62_24860.
Tyramine <=> Dopamine. Tyramine + Oxygen + NADH + H+ <=> Dopamine + NAD+ + H2O (R02383, EC 1.14.18.1). Catalysed by tyrosinase: EIZ62_03330, EIZ62_14475.
Coniferyl alcohol <=> Guaiacyl lignin (R02596, EC 1.11.1.21). Catalysed by catalase-peroxidase: katG.
4-Coumaryl alcohol <=> p-Hydroxyphenyl lignin (R04007, EC 1.11.1.21). Catalysed by catalase-peroxidase: katG.
all-trans-Neurosporene <=> beta-Zeacarotene (R04801, EC 5.5.1.19). Catalysed by lycopene beta-cyclase: EIZ62_00480.
Isopentenyl diphosphate + Geranyl diphosphate <=> 2-cis,6-trans-Farnesyl diphosphate. Geranyl diphosphate + Isopentenyl diphosphate <=> 2-cis,6-trans-Farnesyl diphosphate + Diphosphate (R08528, EC 2.5.1.68). Catalysed by short-chain Z-isoprenyl diphosphate synthase: EIZ62_11515.
Dimethylallyl diphosphate <=> tRNA containing 6-isopentenyladenosine. Dimethylallyl diphosphate + tRNA adenine <=> Diphosphate + tRNA containing 6-isopentenyladenosine (R01122, EC 2.5.1.75). Catalysed by tRNA dimethylallyltransferase: miaA (EIZ62_07590).
Dimethylallyl diphosphate <=> 1-Hydroxy-2-methyl-2-butenyl 4-diphosphate. Dimethylallyl diphosphate + 2 Oxidized ferredoxin + H2O <=> 1-Hydroxy-2-methyl-2-butenyl 4-diphosphate + 2 Reduced ferredoxin + 2 H+ (R08210, EC 1.17.7.4). Catalysed by 4-hydroxy-3-methylbut-2-en-1-yl diphosphate reductase: EIZ62_11375.
Chorismate <=> 3-[(1-Carboxyvinyl)oxy]benzoate. Chorismate <=> 3-[(1-Carboxyvinyl)oxy]benzoate + H2O (R10666, EC 4.2.1.151). Catalysed by chorismate dehydratase: EIZ62_13540.
3-[(1-Carboxyvinyl)oxy]benzoate <=> 6-Amino-6-deoxyfutalosine. S-Adenosyl-L-methionine + 3-[(1-Carboxyvinyl)oxy]benzoate + H2O <=> 6-Amino-6-deoxyfutalosine + L-Methionine + HCO3- (R10667, EC 2.5.1.120). Catalysed by aminodeoxyfutalosine synthase: mqnE (EIZ62_13650).
Dehypoxanthine futalosine <=> Cyclic dehypoxanthine futalosine. Dehypoxanthine futalosine + S-Adenosyl-L-methionine <=> Cyclic dehypoxanthine futalosine + 5'-Deoxyadenosine + L-Methionine (R08588, EC 1.21.98.1). Catalysed by cyclic dehypoxanthinyl futalosine synthase: mqnC (EIZ62_13515).
Cyclic dehypoxanthine futalosine <=> 1,4-Dihydroxy-6-naphthoate. Cyclic dehypoxanthine futalosine <=> 1,4-Dihydroxy-6-naphthoate + Glycerone (R08589, EC 4.1.99.29). Catalysed by 5,8-dihydroxy-2-naphthoate synthase: EIZ62_18220.
Menaquinone <=> Menaquinol. Menaquinone + H+ + NADH <=> Menaquinol + NAD+ (R02964, EC 1.6.5.2). Catalysed by NAD(P)H dehydrogenase (quinone): EIZ62_25800; NAD(P)H dehydrogenase (quinone): EIZ62_14360, EIZ62_15575.
6-Amino-6-deoxyfutalosine <=> Futalosine. 6-Amino-6-deoxyfutalosine + H2O <=> Futalosine + Ammonia (R10695, EC 3.5.4.40). Catalysed by aminodeoxyfutalosine deaminase: EIZ62_08180.
Futalosine <=> Dehypoxanthine futalosine. Futalosine + H2O <=> Dehypoxanthine futalosine + Hypoxanthine (R08587, EC 3.2.2.26). Catalysed by futalosine hydrolase: EIZ62_18225.
Phenazine-1-carboxylate <=> 1-Hydroxyphenazine. Phenazine-1-carboxylate + NADH + Oxygen + H+ <=> 1-Hydroxyphenazine + NAD+ + CO2 + H2O (R11578, EC 1.14.13.218). Catalysed by 5-methylphenazine-1-carboxylate 1-monooxygenase: EIZ62_09255.
Phylloquinol <=> Phylloquinone. Phylloquinone + NADH + H+ <=> Phylloquinol + NAD+ (R03816, EC 1.6.5.2). Catalysed by NAD(P)H dehydrogenase (quinone): EIZ62_25800; NAD(P)H dehydrogenase (quinone): EIZ62_14360, EIZ62_15575.
L-Valine <=> 3-Methyl-2-oxobutanoic acid. L-Valine + Pyruvate <=> 3-Methyl-2-oxobutanoic acid + L-Alanine (R01215, EC 2.6.1.66). Catalysed by alanine-synthesizing transaminase: EIZ62_11725, EIZ62_25310.
L-Valine <=> 3-Methyl-2-oxobutanoic acid. L-Valine + H2O + NAD+ <=> 3-Methyl-2-oxobutanoic acid + Ammonia + NADH + H+ (R01434, EC 1.4.1.23). Catalysed by valine dehydrogenase (NAD+): EIZ62_17115.
2-Oxoglutarate <=> Succinyl-CoA. 2 Reduced ferredoxin + Succinyl-CoA + CO2 + 2 H+ <=> 2 Oxidized ferredoxin + 2-Oxoglutarate + CoA (R01197, EC 1.2.7.11, 1.2.7.3). Catalysed by 2-oxoglutarate/2-oxoacid ferredoxin oxidoreductase subunit alpha: EIZ62_13335; 2-oxoglutarate/2-oxoacid ferredoxin oxidoreductase subunit beta: EIZ62_13340.
2-Oxoglutarate <=> Succinyl-CoA. 2-Oxoglutarate + CoA + NAD+ <=> Succinyl-CoA + CO2 + NADH + H+ (R08549, EC 1.2.1.105). Catalysed by dihydrolipoyl dehydrogenase: lpdA; multifunctional 2-oxoglutarate metabolism enzyme: EIZ62_10405.
L-Glutamate <=> 2-Oxoglutarate. 2 L-Glutamate + NADP+ <=> L-Glutamine + 2-Oxoglutarate + NADPH + H+ (R00114, EC 1.4.1.13). Catalysed by glutamate synthase (NADPH) large chain: EIZ62_24990; glutamate synthase (NADPH) small chain: EIZ62_24995.
L-Glutamate <=> L-Glutamyl 5-phosphate. ATP + L-Glutamate <=> ADP + L-Glutamyl 5-phosphate (R00239, EC 2.7.2.11). Catalysed by glutamate 5-kinase: EIZ62_22330.
L-Glutamate <=> N-Acetyl-L-glutamate. Acetyl-CoA + L-Glutamate <=> CoA + N-Acetyl-L-glutamate (R00259, EC 2.3.1.1). Catalysed by amino-acid N-acetyltransferase: EIZ62_14095; glutamate N-acetyltransferase / amino-acid N-acetyltransferase: argJ (EIZ62_27330); N-acetylglutamate synthase: EIZ62_11145.
N-Acetyl-L-glutamate <=> N-Acetyl-L-glutamate 5-phosphate. ATP + N-Acetyl-L-glutamate <=> ADP + N-Acetyl-L-glutamate 5-phosphate (R02649, EC 2.7.2.8). Catalysed by acetylglutamate kinase: argB (EIZ62_27335).
L-Glutamate + L-Aspartate 4-semialdehyde <=> 2-Oxoglutarate + L-2,4-Diaminobutanoate (R06977, EC 2.6.1.76). Catalysed by diaminobutyrate-2-oxoglutarate transaminase: EIZ62_07550, ectB (EIZ62_25780).
Links L-2,4-Diaminobutanoate and 1,3-Diaminopropane. L-2,4-Diaminobutanoate <=> 1,3-Diaminopropane + CO2 (R07650, EC 4.1.1.86). Catalysed by L-2,4-diaminobutyrate decarboxylase: EIZ62_06210, EIZ62_25120.
Uroporphyrinogen I <=> Coproporphyrinogen I. Uroporphyrinogen I <=> Coproporphyrinogen I + 4 CO2 (R04972, EC 4.1.1.37). Catalysed by uroporphyrinogen decarboxylase: hemE.
Coproporphyrinogen III <=> Coproporphyrin III. Coproporphyrinogen III + 3 Oxygen <=> Coproporphyrin III + 3 Hydrogen peroxide (R04178, EC 1.3.3.15). Catalysed by protoporphyrinogen/coproporphyrinogen III oxidase: hemG.
Protoporphyrin <=> Magnesium protoporphyrin. ATP + Protoporphyrin + Magnesium cation + H2O <=> ADP + Orthophosphate + Magnesium protoporphyrin + 2 H+ (R03877, EC 6.6.1.1). Catalysed by magnesium chelatase subunit D: EIZ62_25850.
Heme <=> Heme O. Heme + H2O + trans,trans-Farnesyl diphosphate <=> Heme O + Diphosphate (R07411, EC 2.5.1.141). Catalysed by heme o synthase: EIZ62_25525.
Heme O <=> Heme A. Heme O + H2O + 2 Acceptor <=> Heme A + 2 Reduced acceptor (R07412, EC 1.17.99.9). Catalysed by heme a synthase: EIZ62_25540.
Heme <=> Biliverdin. Heme + 6 Reduced ferredoxin + 3 Oxygen + 6 H+ <=> Biliverdin + Fe2+ + CO + 6 Oxidized ferredoxin + 3 H2O (R11579, EC 1.14.15.20). Catalysed by heme oxygenase (biliverdin-producing, ferredoxin): EIZ62_23755.
3-Phospho-D-glycerate <=> 3-Phospho-D-glyceroyl phosphate. ATP + 3-Phospho-D-glycerate <=> ADP + 3-Phospho-D-glyceroyl phosphate (R01512, EC 2.7.2.3). Catalysed by phosphoglycerate kinase: EIZ62_25465.
3-Phospho-D-glycerate <=> 3-Phosphonooxypyruvate. 3-Phospho-D-glycerate + NAD+ <=> 3-Phosphonooxypyruvate + NADH + H+ (R01513, EC 1.1.1.95). Catalysed by D-3-phosphoglycerate dehydrogenase / 2-oxoglutarate reductase: EIZ62_08920, EIZ62_19195, EIZ62_30540.
L-Serine <=> Pyruvate. L-Serine <=> Pyruvate + Ammonia (R00220, EC 4.3.1.17, 4.3.1.19). Catalysed by L-serine dehydratase: EIZ62_09160; threonine dehydratase: EIZ62_11815.
L-Serine <=> O-Phospho-L-serine. O-Phospho-L-serine + H2O <=> L-Serine + Orthophosphate (R00582, EC 3.1.3.3). Catalysed by phosphoserine phosphatase: serB (EIZ62_26055).
O-Phospho-L-serine <=> 3-Phosphonooxypyruvate. O-Phospho-L-serine + 2-Oxoglutarate <=> 3-Phosphonooxypyruvate + L-Glutamate (R04173, EC 2.6.1.52). Catalysed by phosphoserine aminotransferase: serC (EIZ62_18435).
L-Serine <=> L-Cysteine. L-Serine + Hydrogen sulfide <=> L-Cysteine + H2O (R00891, EC 4.2.1.22). Catalysed by cystathionine beta-synthase: EIZ62_19925.
L-Serine <=> L-Cystathionine. L-Serine + L-Homocysteine <=> L-Cystathionine + H2O (R01290, EC 4.2.1.22). Catalysed by cystathionine beta-synthase: EIZ62_19925.
L-Cystathionine <=> L-Cysteine. L-Cystathionine + H2O <=> L-Cysteine + Ammonia + 2-Oxobutanoate (R01001, EC 4.4.1.1). Catalysed by cystathionine gamma-lyase: EIZ62_16445.
L-Cystathionine <=> L-Homocysteine. L-Cystathionine + H2O <=> L-Homocysteine + Ammonia + Pyruvate (R01286, EC 4.4.1.13). Catalysed by cysteine-S-conjugate beta-lyase: EIZ62_00670.
L-Homocysteine <=> L-Methionine. 5-Methyltetrahydrofolate + L-Homocysteine <=> Tetrahydrofolate + L-Methionine (R00946, EC 2.1.1.13). Catalysed by 5-methyltetrahydrofolate--homocysteine methyltransferase: metH (EIZ62_03975), metH (EIZ62_26960).
2-(2'-Methylthio)ethylmalic acid <=> 3-(2'-Methylthio)ethylmalic acid (R08620, EC 4.2.1.170). Catalysed by 3-isopropylmalate/(R)-2-methylmalate dehydratase large subunit: leuC.
2-Oxo-5-methylthiopentanoic acid <=> Homomethionine. 2-Oxo-5-methylthiopentanoic acid + L-Amino acid <=> Homomethionine + 2-Oxo acid (R08622, EC 2.6.1.-). Catalysed by branched-chain amino acid aminotransferase: EIZ62_08885, EIZ62_27500.
L-Homocysteine <=> L-Methionine. 5-Methyltetrahydropteroyltri-L-glutamate + L-Homocysteine <=> Tetrahydropteroyltri-L-glutamate + L-Methionine (R04405, EC 2.1.1.14). Catalysed by 5-methyltetrahydropteroyltriglutamate--homocysteine methyltransferase: EIZ62_01400.
L-Homocysteine <=> L-Methionine. S-Methyl-L-methionine + L-Homocysteine <=> 2 L-Methionine (R11063, EC 2.1.1.10). Catalysed by homocysteine S-methyltransferase: EIZ62_04860.
D-Glycerate <=> 2-Phospho-D-glycerate. D-Glycerate + ATP <=> 2-Phospho-D-glycerate + ADP (R08572, EC 2.7.1.165). Catalysed by glycerate 2-kinase: EIZ62_05500.
2-Phospho-D-glycerate <=> Phosphoenolpyruvate. 2-Phospho-D-glycerate <=> Phosphoenolpyruvate + H2O (R00658, EC 4.2.1.11). Catalysed by enolase 1/2/3: EIZ62_19850.
2-Phospho-D-glycerate <=> 3-Phospho-D-glycerate (R01518, EC 5.4.2.11). Catalysed by 2,3-bisphosphoglycerate-dependent phosphoglycerate mutase: EIZ62_17760.
Ammonia <=> L-Glutamine. L-Glutamine + H2O <=> L-Glutamate + Ammonia (R00256, EC 3.5.1.2, 6.3.5.5). Catalysed by glutaminase: EIZ62_06250; carbamoyl-phosphate synthase large subunit: EIZ62_27825; carbamoyl-phosphate synthase small subunit: EIZ62_27820; phosphoribosylformylglycinamidine synthase subunit PurQ / glutaminase: purQ (EIZ62_17065).

This pathway is Biosynthesis of secondary metabolites - Streptomyces ficellus.
KEGG pathway sfic01110
